KBase model GCF_000737575.1: Nitrogen metabolism
Organism: Synechococcus sp. KORDI-49
5 reactions and 5 genes.
The model file names no subsystems; reactions are grouped by the subsystem or pathway that their identifiers have in BiGG, VMH, KEGG or MetaCyc, so a group may be only a fragment of its pathway.

1. carbonate hydro-lyase (carbon-dioxide-forming), EC 4.2.1.1
   H+ + H2CO3 <=> H2O + CO2  (cytosol)
   Genes: KR49_RS03400 and KR49_RS07905

2. Ammonia:ferredoxin oxidoreductase, EC 1.7.7.1
   2 H2O + NH3 + 6 Oxidizedferredoxin <=> 8 H+ + Nitrite + 6 Reducedferredoxin  (cytosol)
   Genes: KR49_RS07950

3. ammonium-hydroxide:NADP+ oxidoreductase, EC 1.6.6.-, 1.7.1.15, 1.7.1.4
   3 NADH + 5 H+ + Nitrite => 2 H2O + 3 NAD + NH3  (cytosol)
   Genes: KR49_RS07890

4. Cyanate C-N-lyase, EC 4.2.1.104
   H+ + H2CO3 + Cyanate <=> CO2 + Carbamate  (cytosol)
   Genes: KR49_RS07970

5. carbamate hydro-lyase, EC 3.5.1.110, 4.2.1.104
   2 H+ + Carbamate <=> CO2 + NH3  (cytosol)
   Genes: KR49_RS07970